Reactions with no subsystem in [Clostridium] sp. CAG:571 (metagenomic species pangenome msp_0964) (part 2 of 2)
Subsystem of Gut microbiome atlas model msp_0964, a genome-scale metabolic model of [Clostridium] sp. CAG:571 (metagenomic species pangenome msp_0964). It holds 286 reactions.

142. uroporphyrinogen methyltransferase (rxn09557), EC 2.1.1.107
   2 S-Adenosyl-L-methionine + UroporphyrinogenIII <=> 2 S-Adenosyl-homocysteine + 4 H+ + Sirohydrochlorin  (cytosol)

143. sirohydrochlorin ferrochelatase (rxn12221)
   Fe2+ + Sirohydrochlorin <=> 2 H+ + Siroheme  (cytosol)

144. S-Adenosyl-L-methionine:DNA-cytosine N-methyltransferase (rxn06293), EC 2.1.1.113
   S-Adenosyl-L-methionine + DNA cytosine => S-Adenosyl-homocysteine + H+ + DNA N4-methylcytosine  (cytosol)

145. tRNA-uridine uracilmutase (rxn06298), EC 5.4.99.12
   tRNA uridine => tRNA pseudouridine  (cytosol)

146. 5,10-Methylenetetrahydrofolate:tRNA-UpsiC (rxn06459), EC 2.1.1.74
   5-10-Methylenetetrahydrofolate + FADH2 + tRNA UpsiC => FAD + Tetrahydrofolate + tRNA TpsiC  (cytosol)

147. tRNA-guanine:queuine tRNA-ribosyltransferase (rxn06485), EC 2.4.2.29
   Base Q + tRNA guanine => H+ + Guanine + tRNA queuine  (cytosol)

148. (S)-2-haloacid halidohydrolase (rxn06500), EC 3.8.1.2, 3.8.1.10
   H2O + (S)-2-Haloacid <=> 2 H+ + Halide + (R)-2-Hydroxyacid  (cytosol)

149. UDPglucose:poly(glycerol-phosphate) alpha-D-glucosyltransferase (rxn06565), EC 2.4.1.52
   UDP-glucose + (Glycerophosphate)n <=> UDP + alpha-D-Glucosylpoly(glycerol phosphate)  (cytosol)

150. S-(2-Hydroxyacyl)glutathione hydrolase (rxn06584), EC 3.1.2.6
   H2O + S-(2-Hydroxyacyl)glutathione => GSH + 2-Hydroxy carboxylate  (cytosol)

151. arsenate reductase (rxn08171), EC 1.20.4.1
   2 GSH + 2 H+ + Arsenate <=> H2O + Oxidized glutathione + Arsenite  (cytosol)

152. Aminoacyl-tRNA aminoacylhydrolase (rxn06624), EC 3.1.1.29
   H2O + N-Substituted aminoacyl-tRNA => H+ + tRNA + N-Substituted amino acid  (cytosol)

153. UDP-N-acetyl-D-glucosamine:N-acetyl-D-glucosaminyl diphosphodolichol (rxn06709), EC 2.4.1.141
   UDP-N-acetylglucosamine + N-Acetyl-D-glucosaminyldiphosphodolichol <=> UDP + Chitobiosyldiphosphodolichol  (cytosol)

154. Biotin:apo-[acetyl-CoA:carbondioxide ligase (ADP-forming)] ligase (rxn06726), EC 6.3.4.15
   ATP + H+ + BIOT + Apo-[acetyl-CoA carboxylase] => PPi + AMP + Holo-[acetyl-CoA carboxylase]  (cytosol)

155. Formate acetyltransferase-glycine (rxn06768), EC 1.97.1.4
   S-Adenosyl-L-methionine + Dihydroflavodoxin + [Formate C-acetyltransferase]-glycine <=> L-Methionine + 5'-Deoxyadenosine + Flavodoxin semiquinone + [Formate C-acetyltransferase]-glycin-2-yl radical  (cytosol)

156. L-methionine:thioredoxin-disulfide S-oxidoreductase (rxn07437), EC 1.8.4.11, 1.8.4.13
   H2O + L-Methionine + trdox <=> trdrd + L-Methionine (S)-S-oxide  (cytosol)

157. peptide-L-methionine:thioredoxin-disulfide S-oxidoreductase (rxn06595), EC 1.8.4.11
   H2O + trdox + Peptide-L-methionine <=> trdrd + Peptide-L-methionine (S)-S-oxide  (cytosol)

158. 2'-Deoxyribonucleoside diphosphate:oxidized-thioredoxin (rxn06641), EC 1.17.4.1
   trdrd + Ribonucleoside diphosphate => H2O + 2'-Deoxyribonucleoside diphosphate + trdox  (cytosol)

159. peptide-methionine:thioredoxin-disulfide S-oxidoreductase (rxn07438), EC 1.8.4.12
   H2O + trdox + Peptide-L-methionine <=> trdrd + Peptide-L-methionine (R)-S-oxide  (cytosol)

160. 2'-Deoxyribonucleoside triphosphate:oxydized-thioredoxin (rxn06648), EC 1.17.4.2
   Ribonucleoside triphosphate + trdrd => H2O + 2'-Deoxyribonucleoside triphosphate + trdox  (cytosol)

161. L-methionine:thioredoxin-disulfide S-oxidoreductase [L-methionine (rxn07439), EC 1.8.4.14
   H2O + L-Methionine + trdox <=> trdrd + L-Methionine (R)-S-oxide  (cytosol)

162. Cyanoglycoside glucohydrolase (rxn06823), EC 3.2.1.21
   H2O + Cyanoglycoside => D-Glucose + Cyanohydrin  (cytosol)

163. Amylomaltase (maltohexaose) (rxn08129), EC 2.4.1.25
   Maltose + Maltohexaose <=> D-Glucose + Maltoheptaose  (cytosol)

164. Glucokinase (rxn09502), EC 2.7.1.2
   ATP + D-Glucose => ADP + beta-D-Glucose 6-phosphate  (cytosol)

165. beta-glucosidase (methyl-alpha-D-glucoside) (rxn09978), EC 3.2.1.21
   H2O + alpha-Methyl-D-glucoside <=> D-Glucose + Methanol  (cytosol)

166. beta-glucosidase (rxn09979), EC 3.2.1.21
   H2O + beta-Methylglucoside <=> D-Glucose + Methanol  (cytosol)

167. Protein-L-glutamate-O4-methyl-ester acylhydrolase (rxn06196), EC 3.1.1.61
   H2O + Protein glutamate methyl ester <=> H+ + Methanol + Protein glutamate  (cytosol)

168. S-Adenosyl-L-methionine:protein-L-glutamate O-methyltransferase (rxn06195), EC 2.1.1.80
   S-Adenosyl-L-methionine + Protein glutamate => S-Adenosyl-homocysteine + Protein glutamate methyl ester  (cytosol)

169. rxn06889, EC 1.1.1.1
   cis-3-Chloro-2-propene-1-ol => 2 H+ + cis-3-Chloroallyl aldehyde  (cytosol)

170. Formyl-L-methionyl peptide amidohydrolase (rxn06947), EC 3.5.1.88
   H2O + Formyl-L-methionyl peptide <=> Formate + H+ + Methionyl peptide  (cytosol)

171. rubredoxin:superoxide oxidoreductase (rxn06958), EC 1.15.1.2
   2 H+ + O2- + Reduced rubredoxin <=> H2O2 + Oxidized rubredoxin  (cytosol)

172. rxn07059, EC 3.5.3.5, 3.5.3.6, 3.5.3.9, 3.5.3.12, 3.5.3.13
   NH3 + Amide => H2O + H+ + Amidines  (cytosol)

173. rxn07846, EC 4.6.1.-
   2 GTP <=> 2 PPi + cdiGMP  (cytosol)

174. 3-oxoacyl-[acyl-carrier-protein] reductase (n-C12:1) (rxn07987), EC 1.1.1.100
   NADPH + H+ + 3-oxo-cis-dodec-5-enoyl-[acyl-carrier protein] => NADP + (R)-3-hydroxy-cis-dodec-5-enoyl-[acyl-carrier protein]  (cytosol)

175. 3-oxoacyl-[acyl-carrier-protein] reductase (n-C14:1) (rxn07989), EC 1.1.1.100
   NADPH + H+ + 3-oxo-cis-myristol-7-eoyl-[acyl-carrier protein] => NADP + (R)-3-hydroxy-cis-myristol-7-eoyl-[acyl-carrier protein]  (cytosol)

176. 3-oxoacyl-[acyl-carrier-protein] reductase (n-C16:1) (rxn07991), EC 1.1.1.100
   NADPH + H+ + 3-oxo-cis-palm-9-eoyl-[acyl-carrier protein] => NADP + (R)-3-hydroxy-cis-palm-9-eoyl-[acyl-carrier protein]  (cytosol)

177. 3-oxoacyl-[acyl-carrier-protein] reductase (n-C18:0) (rxn07992), EC 1.1.1.100
   NADPH + H+ + 3-Oxooctadecanoyl-[acyl-carrier protein] => NADP + R-3-Hydroxyoctadecanoyl-acyl-carrierprotein-  (cytosol)

178. 3-oxoacyl-[acyl-carrier-protein] reductase (n-C18:1) (rxn07993), EC 1.1.1.100
   NADPH + H+ + 3-oxo-cis-vacc-11-enoyl-[acyl-carrier protein] => NADP + (R)-3-hydroxy-cis-vacc-11-enoyl-[acyl-carrier protein]  (cytosol)

179. 3-oxoacyl-[acyl-carrier-protein] reductase (n-C4:0) (rxn07994), EC 1.1.1.100
   NADPH + H+ + Acetoacetyl-ACP => NADP + (R)-3-Hydroxyacyl-[acyl-carrier protein]  (cytosol)

180. aminopeptidase (pro-gly) (rxn08133), EC 3.4.11.2
   H2O + L-Prolinylglycine <=> Glycine + L-Proline  (cytosol)

181. diacylglycerol kinase (n-C12:0) (rxn08294), EC 2.7.1.107
   ATP + 1,2-Diacyl-sn-glycerol didodecanoyl => ADP + 1,2-didodecanoyl-sn-glycerol 3-phosphate  (cytosol)

182. diacylglycerol kinase (n-C14:0) (rxn08295), EC 2.7.1.107
   ATP + 1,2-Diacyl-sn-glycerol ditetradecanoyl => ADP + 1,2-ditetradecanoyl-sn-glycerol 3-phosphate  (cytosol)

183. diacylglycerol kinase (n-C14:1) (rxn08296), EC 2.7.1.107
   ATP + 1,2-Diacyl-sn-glycerol ditetradec-7-enoyl => ADP + 1,2-ditetradec-7-enoyl-sn-glycerol 3-phosphate  (cytosol)

184. diacylglycerol kinase (n-C16:0) (rxn08297), EC 2.7.1.107
   ATP + 1,2-Diacyl-sn-glycerol dihexadecanoyl => ADP + 1,2-dihexadecanoyl-sn-glycerol 3-phosphate  (cytosol)

185. diacylglycerol kinase (n-C16:1) (rxn08298), EC 2.7.1.107
   ATP + 1,2-Diacyl-sn-glycerol dihexadec-9-enoyl => ADP + 1,2-dihexadec-9-enoyl-sn-glycerol 3-phosphate  (cytosol)

186. diacylglycerol kinase (n-C18:0) (rxn08299), EC 2.7.1.107
   ATP + 1,2-Diacyl-sn-glycerol dioctadecanoyl => ADP + 1,2-dioctadecanoyl-sn-glycerol 3-phosphate  (cytosol)

187. diacylglycerol kinase (n-C18:1) (rxn08300), EC 2.7.1.107
   ATP + 1,2-Diacyl-sn-glycerol dioctadec-11-enoyl => ADP + 1,2-dioctadec-11-enoyl-sn-glycerol 3-phosphate  (cytosol)

188. enoyl-[acyl-carrier-protein] reductase (NADH) (n-C12:1) (rxn08386), EC 1.3.1.9
   NADH + H+ + trans-3-cis-5-dodecenoyl-[acyl-carrier protein] => NAD + cis-dodec-5-enoyl-[acyl-carrier protein]  (cytosol)

189. enoyl-[acyl-carrier-protein] reductase (NADPH) (n-C12:1) (rxn08387), EC 1.3.1.10
   NADPH + H+ + trans-3-cis-5-dodecenoyl-[acyl-carrier protein] => NADP + cis-dodec-5-enoyl-[acyl-carrier protein]  (cytosol)

190. enoyl-[acyl-carrier-protein] reductase (NADH) (n-C14:1) (rxn08390), EC 1.3.1.9
   NADH + H+ + trans-3-cis-7-myristoleoyl-[acyl-carrier protein] => NAD + Tetradecenoyl-ACP  (cytosol)

191. enoyl-[acyl-carrier-protein] reductase (NADPH) (n-C14:1) (rxn08391), EC 1.3.1.10
   NADPH + H+ + trans-3-cis-7-myristoleoyl-[acyl-carrier protein] => NADP + Tetradecenoyl-ACP  (cytosol)

192. enoyl-[acyl-carrier-protein] reductase (NADH) (n-C16:1) (rxn08394), EC 1.3.1.9
   NADH + H+ + trans-3-cis-9-palmitoleoyl-[acyl-carrier protein] => NAD + Hexadecenoyl-ACP  (cytosol)

193. enoyl-[acyl-carrier-protein] reductase (NADPH) (n-C16:1) (rxn08395), EC 1.3.1.10
   NADPH + H+ + trans-3-cis-9-palmitoleoyl-[acyl-carrier protein] => NADP + Hexadecenoyl-ACP  (cytosol)

194. enoyl-[acyl-carrier-protein] reductase (NADH) (n-C18:0) (rxn08396), EC 1.3.1.9
   NADH + H+ + trans-octadec-2-enoyl-[acyl-carrier protein] => NAD + Octadecanoyl-ACP  (cytosol)

195. enoyl-[acyl-carrier-protein] reductase (NADPH) (n-C18:0) (rxn08397), EC 1.3.1.10
   NADPH + H+ + trans-octadec-2-enoyl-[acyl-carrier protein] => NADP + Octadecanoyl-ACP  (cytosol)

196. enoyl-[acyl-carrier-protein] reductase (NADH) (n-C18:1) (rxn08398), EC 1.3.1.9
   NADH + H+ + trans-3-cis-11-vacceoyl-[acyl-carrier protein] => NAD + Octadecenoyl-ACP  (cytosol)

197. enoyl-[acyl-carrier-protein] reductase (NADPH) (n-C18:1) (rxn08399), EC 1.3.1.10
   NADPH + H+ + trans-3-cis-11-vacceoyl-[acyl-carrier protein] => NADP + Octadecenoyl-ACP  (cytosol)

198. fatty-acid-CoA ligase (decanoate transport via vectoral Co-A coupling) (rxn08448), EC 6.2.1.3
   ATP + CoA + H+ + Decanoate => PPi + AMP + Decanoyl-CoA  (cytosol)

199. fatty-acid-CoA ligase (dodecanoate transport via vectoral Co-A coupling) (rxn08449), EC 6.2.1.3
   ATP + CoA + H+ + ddca => PPi + AMP + Lauroyl-CoA  (cytosol)

200. fatty-acid-CoA ligase (tetradecenoate transport via vectoral Co-A coupling) (rxn08451), EC 6.2.1.3
   ATP + CoA + H+ + tetradecenoate => PPi + AMP + Tetradecenoyl-CoA  (cytosol)

201. fatty-acid-CoA ligase (hexadecenoate transport via vectoral Co-A coupling) (rxn08453), EC 6.2.1.3
   ATP + CoA + H+ + hexadecenoate => PPi + AMP + Hexadecenoyl-CoA  (cytosol)

202. fatty-acid-CoA ligase (octadecanoate transport via vectoral Co-A coupling) (rxn08454), EC 6.2.1.3
   ATP + CoA + H+ + ocdca => PPi + AMP + strcoa  (cytosol)

203. fatty-acid-CoA ligase (octadecenoate transport via vectoral Co-A coupling) (rxn08455), EC 6.2.1.3
   ATP + CoA + H+ + octadecenoate => PPi + AMP + Octadecenoyl-CoA  (cytosol)

204. fatty-acid-CoA ligase (hexanoate transport via vectoral Co-A coupling) (rxn08456), EC 6.2.1.3
   ATP + CoA + H+ + Hexanoate => PPi + AMP + Hexanoyl-CoA  (cytosol)

205. fatty-acid-CoA ligase (octanoate transport via vectoral Co-A coupling) (rxn08457), EC 6.2.1.3
   ATP + CoA + H+ + octanoate => PPi + AMP + Octanoyl-CoA  (cytosol)

206. Glycerophosphodiester phosphodiesterase (Glycerophosphoserine) (rxn08668), EC 3.1.4.46
   H2O + Glycerophosphoserine => L-Serine + Glycerol-3-phosphate  (cytosol)

207. Glycerophosphodiester phosphodiesterase (Glycerophosphoglycerol) (rxn08669), EC 3.1.4.46
   H2O + Glycerophosphoglycerol => Glycerol-3-phosphate + Glycerol  (cytosol)

208. Lysyl-tRNA synthetase (rxn08857), EC 6.1.1.6
   ATP + L-Lysine + H+ + tRNA(Lys) => PPi + AMP + L-Lysine-tRNA (Lys)  (cytosol)

209. murein L,D-carboxypeptidase (murein5px4p) (periplasm) (rxn08926), EC 3.4.17.13
   H2O + two disacharide linked murein units, pentapeptide crosslinked tetrapeptide (A2pm->D-ala) (middle of chain) <=> Ala-Ala + two disacharide linked murein units, tripeptide crosslinked tetrapeptide (A2pm->D-ala) (middle of chain)  (cytosol)

210. murein L,D-carboxypeptidase (murein5p5p) (periplasm) (rxn08928), EC 3.4.17.13
   H2O + two linked disacharide pentapeptide murein units (uncrosslinked, middle of chain) <=> Ala-Ala + two linked disacharide pentapeptide and tripeptide murein units (uncrosslinked, middle of chain)  (cytosol)

211. murein L,D-carboxypeptidase (murein5px3p) (periplasm) (rxn08930), EC 3.4.17.13
   H2O + two disacharide linked murein units, pentapeptide corsslinked tripeptide (A2pm->A2pm) (middle of chain) <=> Ala-Ala + two disacharide linked murein units, tripeptide crosslinked tripeptide (A2pm->A2pm) (middle of chain)  (cytosol)

212. 5'-nucleotidase (dIMP) (rxn09010), EC 3.1.3.5
   H2O + dIMP => Phosphate + H+ + Deoxyinosine  (cytosol)

213. Nucleoside triphosphate tripolyhydrolase (rxn09016), EC 3.1.5.1
   H2O + GTP => H+ + Guanosine + Triphosphate  (cytosol)

214. 1,4-alpha-glucan branching enzyme (rxn09399), EC 2.4.1.18
   Amylose <=> Glycogen  (cytosol)

215. cpd00155 phosphorylase (rxn05740), EC 2.4.1.1
   Phosphate + H+ + Glycogen <=> Glucose-1-phosphate + glycogen(n-1)  (cytosol)

216. glycogen phosphorylase (rxn10363), EC 2.4.1.1
   Phosphate + H+ + branching glycogen <=> Glucose-1-phosphate + glycogen(n-1)branch  (cytosol)

217. glycogen synthase (UDPGlc) (rxn09398), EC 2.4.1.11
   UDP-glucose + glycogen(n-1) <=> UDP + Glycogen  (cytosol)

218. 1,4-alpha-glucan branching enzyme (glycogen -> bglycogen) (rxn08605), EC 2.4.1.18
   Glycogen <=> branching glycogen  (cytosol)

219. fatty-acid--CoA ligase (n-C26:0), peroxisomal (rxn09445), EC 6.2.1.3
   ATP + CoA + H+ + hexacosanoate => PPi + AMP + Hexacosanoyl-CoA  (cytosol)

220. fatty-acid--CoA ligase (n-C24:0), peroxisomal (rxn09446), EC 6.2.1.3
   ATP + CoA + H+ + tetracosanoate => PPi + AMP + Lignoceroyl-CoA  (cytosol)

221. fatty-acid--CoA ligase (octadecynoate) (rxn09447), EC 6.2.1.3
   ATP + CoA + H+ + octadecynoate => PPi + AMP + Octadecynoyl-CoA  (cytosol)

222. 4-amino-5-hydroxymethyl-2-methylpyrimidine synthetase (rxn09633)
   AIR => Phosphate + Glycolaldehyde + Toxopyrimidine  (cytosol)

223. alpha-amylase (rxn09952), EC 3.2.1.1
   Starch <=> Dextrin  (cytosol)

224. fatty-acid--CoA ligase (Iso-C16:1) (rxn10019), EC 6.2.1.3
   ATP + CoA + Fatty acid (Iso-C16:1) => PPi + AMP + Iso-C16:1 CoA  (cytosol)

225. fatty-acid--CoA ligase (anteiso-C17:1) (rxn10020), EC 6.2.1.3
   ATP + CoA + Fatty acid (Anteiso-C17:1) => PPi + AMP + Anteiso-C17:1 CoA  (cytosol)

226. fatty-acid--CoA ligase (Iso-C17:1) (rxn10021), EC 6.2.1.3
   ATP + CoA + Fatty acid (Iso-C17:1) => PPi + AMP + Iso-C17:1 CoA  (cytosol)

227. dCMP deaminase (CMP) (rxn10054), EC 3.5.4.12
   H2O + CMP + H+ => NH3 + UMP  (cytosol)

228. UDPMurAc(oyl-L-Ala-D-gamma-Glu-L-Lys-D-Ala-D-Ala):undecaprenyl- (rxn03902), EC 2.7.8.13
   Undecaprenylphosphate + UDP-N-acetylmuramoyl-L-alanyl-D-glutamyl-L-lysyl-D-alanyl-D-alanine <=> UMP + N-acetylmuramoyl-L-alanyl-D-glutamyl-L-lysyl-D-alanyl-D-alanine-diphosphoundecaprenol  (cytosol)

229. UDP-N-acetylglucosamine-N-acetylmuramyl-(pentapeptide)pyrophosphoryl-undecaprenol N-acetylglucosamine transferase (rxn03405), EC 2.4.1.227
   UDP-N-acetylglucosamine + N-acetylmuramoyl-L-alanyl-D-glutamyl-L-lysyl-D-alanyl-D-alanine-diphosphoundecaprenol <=> UDP + Undecaprenyl-diphospho-N-acetylmuramoyl-(N-acetylglucosamine)-L-alanyl-D-glutamyl-L-lysyl-D-alanyl-D-alanine  (cytosol)

230. Undecaprenyl-diphospho-N-acetylmuramoyl-(N-acetylglucosamine)- (rxn03406), EC 6.3.1.2
   ATP + NH3 + Undecaprenyl-diphospho-N-acetylmuramoyl-(N-acetylglucosamine)-L-alanyl-D-glutamyl-L-lysyl-D-alanyl-D-alanine => ADP + Phosphate + H+ + Undecaprenyl-diphospho-N-acetylmuramoyl-(N-acetylglucosamine)-L-alanyl-D-glutaminyl-L-lysyl-D-alanyl-D-alanine  (cytosol)

231. NAD kinase (dTTP) (rxn10060), EC 2.7.1.23
   NAD + TTP => NADP + dTDP  (cytosol)

232. cob(I)alamin adenosyltransferase (rxn10091), EC 2.5.1.17
   H2O + ATP + Cbl <=> Phosphate + PPi + Calomide  (cytosol)

233. CDP-glycerol:poly(glycerophosphate) glycerophosphotransferase (rxn10192), EC 2.7.8.12
   45 CDPglycerol + N-Acetyl-beta-D-mannosaminyl-1,4-N-acetyl-D- glucosaminyldiphosphoundecaprenol => 45 CMP + Prenol-45n teichoic acid  (cytosol)

234. Poly(glycerol-phosphate) alpha-glucosyltransferase (rxn10193), EC 2.4.1.52
   45 UDP-glucose + Prenol-45n teichoic acid => 45 UDP + Prenol-45n teichoic acid-glucose substituted  (cytosol)

235. Teichoic acid (unsubstituted) export (rxn10194), EC 3.6.3.40
   Prenol-45n teichoic acid + Peptidoglycan polymer (n-1 subunits) => Undecaprenylphosphate + glycerol teichoic acid (n=45), linked, unsubstituted  (cytosol)

236. Teichoic acid (D-alanine substituted) export (rxn10196), EC 3.6.3.40
   Prenol-45n teichoic acid-alanine substituted + Peptidoglycan polymer (n-1 subunits) => Undecaprenylphosphate + glycerol teichoic acid (n=45), linked, D-ala substituted  (cytosol)

237. isoheptadecanoyl-Diacylglycerol kinase (rxn10253), EC 2.7.1.107
   ATP + 1,2-Diisoheptadecanoyl-sn-glycerol => ADP + 1,2-diisoheptadecanoyl-sn-glycerol 3-phosphate  (cytosol)

238. anteisoheptadecanoyl-Diacylglycerol kinase (rxn10254), EC 2.7.1.107
   ATP + 1,2-Dianteisoheptadecanoyl-sn-glycerol => ADP + 1,2-dianteisoheptadecanoyl-sn-glycerol 3-phosphate  (cytosol)

239. isotetradecanoyl-Diacylglycerol kinase (rxn10255), EC 2.7.1.107
   ATP + 1,2-Diisotetradecanoyl-sn-glycerol => ADP + 1,2-diisotetradecanoyl-sn-glycerol 3-phosphate  (cytosol)

240. isopentadecanoyl-Diacylglycerol kinase (rxn10256), EC 2.7.1.107
   ATP + 1,2-Diisopentadecanoyl-sn-glycerol => ADP + 1,2-diisopentadecanoyl-sn-glycerol 3-phosphate  (cytosol)

241. anteisopentadecanoyl-Diacylglycerol kinase (rxn10257), EC 2.7.1.107
   ATP + 1,2-Dianteisopentadecanoyl-sn-glycerol => ADP + 1,2-dianteisopentadecanoyl-sn-glycerol 3-phosphate  (cytosol)

242. isohexadecanoyl-Diacylglycerol kinase (rxn10258), EC 2.7.1.107
   ATP + 1,2-Diisohexadecanoyl-sn-glycerol => ADP + 1,2-diisohexadecanoyl-sn-glycerol 3-phosphate  (cytosol)

243. palmitoyl-lipoteichoic acid synthesis (n=24), linked, unsubstituted (rxn10289), EC 2.7.8.12
   24 CDPglycerol + Diglucosyl-1,2 dipalmitoylglycerol => 24 CMP + Palmitoyllipoteichoic acid (n=24), linked, unsubstituted  (cytosol)

244. palmitoyl-lipoteichoic acid synthesis (n=24), linked, glucose substituted (rxn10298), EC 2.4.1.52
   24 UDP-glucose + Palmitoyllipoteichoic acid (n=24), linked, unsubstituted => 24 UDP + Palmitoyllipoteichoic acid (n=24), linked, glucose substituted  (cytosol)

245. myristoyl-lipoteichoic acid synthesis (n=24), linked, unsubstituted (rxn10290), EC 2.7.8.12
   24 CDPglycerol + Diglucosyl-1,2 dimyristoylglycerol => 24 CMP + Myristoyllipoteichoic acid (n=24), linked, unsubstituted  (cytosol)

246. myristoyl-lipoteichoic acid synthesis (n=24), linked, glucose substituted (rxn10299), EC 2.4.1.52
   24 UDP-glucose + Myristoyllipoteichoic acid (n=24), linked, unsubstituted => 24 UDP + Myristoyllipoteichoic acid (n=24), linked, glucose substituted  (cytosol)

247. stearoyl-lipoteichoic acid synthesis (n=24), linked, unsubstituted (rxn10291), EC 2.7.8.12
   24 CDPglycerol + Diglucosyl-1,2 distearoylglycerol => 24 CMP + Stearoyllipoteichoic acid (n=24), linked, unsubstituted  (cytosol)

248. stearoyl-lipoteichoic acid synthesis (n=24), linked, glucose substituted (rxn10300), EC 2.4.1.52
   24 UDP-glucose + Stearoyllipoteichoic acid (n=24), linked, unsubstituted => 24 UDP + Stearoyllipoteichoic acid (n=24), linked, glucose substituted  (cytosol)

249. isoheptadecanoyl-lipoteichoic acid synthesis (n=24), linked, unsubstituted (rxn10292), EC 2.7.8.12
   24 CDPglycerol + Diglucosyl-1,2 diisoheptadecanoylglycerol => 24 CMP + Isoheptadecanoyllipoteichoic acid (n=24), linked, unsubstituted  (cytosol)

250. isoheptadecanoyl-lipoteichoic acid synthesis (n=24), linked, glucose substituted (rxn10301), EC 2.4.1.52
   24 UDP-glucose + Isoheptadecanoyllipoteichoic acid (n=24), linked, unsubstituted => 24 UDP + Isoheptadecanoyllipoteichoic acid (n=24), linked, glucose substituted  (cytosol)

251. anteisoheptadecanoyl-lipoteichoic acid synthesis (n=24), linked, unsubstituted (rxn10293), EC 2.7.8.12
   24 CDPglycerol + Diglucosyl-1,2 dianteisoheptadecanoylglycerol => 24 CMP + Anteisoheptadecanoyllipoteichoic acid (n=24), linked, unsubstituted  (cytosol)

252. anteisoheptadecanoyl-lipoteichoic acid synthesis (n=24), linked, glucose substituted (rxn10302), EC 2.4.1.52
   24 UDP-glucose + Anteisoheptadecanoyllipoteichoic acid (n=24), linked, unsubstituted => 24 UDP + Anteisoheptadecanoyllipoteichoic acid (n=24), linked, glucose substituted  (cytosol)

253. isotetradecanoyl-lipoteichoic acid synthesis (n=24), linked, unsubstituted (rxn10294), EC 2.7.8.12
   24 CDPglycerol + Diglucosyl-1,2 diisotetradecanoylglycerol => 24 CMP + Isotetradecanoyllipoteichoic acid (n=24), linked, unsubstituted  (cytosol)

254. isotetradecanoyl-lipoteichoic acid synthesis (n=24), linked, glucose substituted (rxn10303), EC 2.4.1.52
   24 UDP-glucose + Isotetradecanoyllipoteichoic acid (n=24), linked, unsubstituted => 24 UDP + Isotetradecanoyllipoteichoic acid (n=24), linked, glucose substituted  (cytosol)

255. isopentadecanoyl-lipoteichoic acid synthesis (n=24), linked, unsubstituted (rxn10295), EC 2.7.8.12
   24 CDPglycerol + Diglucosyl-1,2 diisopentadecanoylglycerol => 24 CMP + Isopentadecanoyllipoteichoic acid (n=24), linked, unsubstituted  (cytosol)

256. isopentadecanoyl-lipoteichoic acid synthesis (n=24), linked, glucose substituted (rxn10304), EC 2.4.1.52
   24 UDP-glucose + Isopentadecanoyllipoteichoic acid (n=24), linked, unsubstituted => 24 UDP + Isopentadecanoyllipoteichoic acid (n=24), linked, glucose substituted  (cytosol)

257. anteisopentadecanoyl-lipoteichoic acid synthesis (n=24), linked, unsubstituted (rxn10296), EC 2.7.8.12
   24 CDPglycerol + Diglucosyl-1,2 dianteisopentadecanoylglycerol => 24 CMP + Anteisopentadecanoyllipoteichoic acid (n=24), linked, unsubstituted  (cytosol)

258. anteisopentadecanoyl-lipoteichoic acid synthesis (n=24), linked, glucose substituted (rxn10305), EC 2.4.1.52
   24 UDP-glucose + Anteisopentadecanoyllipoteichoic acid (n=24), linked, unsubstituted => 24 UDP + Anteisopentadecanoyllipoteichoic acid (n=24), linked, glucose substituted  (cytosol)

259. isohexadecanoyl-lipoteichoic acid synthesis (n=24), linked, unsubstituted (rxn10297), EC 2.7.8.12
   24 CDPglycerol + Diglucosyl-1,2 diisohexadecanoylglycerol => 24 CMP + Isohexadecanoyllipoteichoic acid (n=24), linked, unsubstituted  (cytosol)

260. isohexadecanoyl-lipoteichoic acid synthesis (n=24), linked, glucose substituted (rxn10306), EC 2.4.1.52
   24 UDP-glucose + Isohexadecanoyllipoteichoic acid (n=24), linked, unsubstituted => 24 UDP + Isohexadecanoyllipoteichoic acid (n=24), linked, glucose substituted  (cytosol)

261. fatty-acid--CoA ligase (Iso-C14:0) (rxn10404), EC 6.2.1.3
   ATP + CoA + H+ + fa1 => PPi + AMP + Iso-C14:0 CoA  (cytosol)

262. fatty-acid--CoA ligase (anteiso-C15:0) (rxn10405), EC 6.2.1.3
   ATP + CoA + H+ + fa4 => PPi + AMP + Anteiso-C15:0 CoA  (cytosol)

263. fatty-acid--CoA ligase (Iso-C15:0) (rxn10406), EC 6.2.1.3
   ATP + CoA + H+ + fa3 => PPi + AMP + Iso-C15:0 CoA  (cytosol)

264. fatty-acid--CoA ligase (Iso-C16:0) (rxn10407), EC 6.2.1.3
   ATP + CoA + H+ + fa6 => PPi + AMP + Iso-C16:0 CoA  (cytosol)

265. fatty-acid--CoA ligase (anteiso-C17:0) (rxn10408), EC 6.2.1.3
   ATP + CoA + H+ + fa12 => PPi + AMP + Anteiso-C17:0 CoA  (cytosol)

266. fatty-acid--CoA ligase (Iso-C17:0) (rxn10409), EC 6.2.1.3
   ATP + CoA + H+ + fa11 => PPi + AMP + Iso-C17:0 CoA  (cytosol)

267. S-Adenosyl-L-methionine:tRNA (guanine-N1-)-methyltransferase (rxn11548), EC 2.1.1.31
   S-Adenosyl-L-methionine + tRNA guanine => S-Adenosyl-homocysteine + H+ + tRNA containing N1-methylguanine  (cytosol)

268. S-Adenosyl-L-methionine:tRNA (guanine-N7-)-methyltransferase (rxn11550), EC 2.1.1.33
   S-Adenosyl-L-methionine + tRNA guanine => S-Adenosyl-homocysteine + tRNA containing N7-methylguanine  (cytosol)

269. GDPmannose:glucomannan 1,4-beta-D-mannosyltransferase (rxn11575), EC 2.4.1.32
   GDP-mannose + Glucomannan <=> GDP + Glucomannan longer by one mannose unit  (cytosol)

270. rxn11599, EC 3.5.2.6
   H2O + Penicillin G => H+ + Benzylpenicilloic acid  (cytosol)

271. ferrochelatase (rxn12218)
   Fe2+ + Protoporphyrin <=> Heme + 2 H+  (cytosol)

272. Gly-Cys aminopeptidase (rxn12844), EC 3.4.11.2
   H2O + Gly-Cys => Glycine + L-Cysteine  (cytosol)

273. Gly-Leu aminopeptidase (rxn12845), EC 3.4.11.2
   H2O + Gly-Leu => Glycine + L-Leucine  (cytosol)

274. Gly-Phe aminopeptidase (rxn12846), EC 3.4.11.2
   H2O + Gly-Phe => Glycine + L-Phenylalanine  (cytosol)

275. Gly-Try aminopeptidase (rxn12847), EC 3.4.11.2
   H2O + Gly-Tyr => Glycine + L-Tyrosine  (cytosol)

276. 3-Hydroxybutyryl-CoA-hydratase (rxn13420)
   H2O + Crotonyl-CoA <=> 3-Hydroxybutyryl-CoA  (cytosol)

277. 3-Hydroxybutyryl-CoA-reductase (rxn13421)
   NAD + 3-Hydroxybutyryl-CoA <=> NADH + H+ + Acetoacetyl-CoA  (cytosol)

278. ferredoxin-NADP reductase (rxn13705), EC 1.18.1.2
   NADP + H+ + ferrodoxin (reduced form 4:2) <=> NADPH + ferrodoxin (oxidized form 4:2)  (cytosol)

279. Peptidoglycan subunit synthesis (rxn13936)
   2 Undecaprenyl-diphospho-N-acetylmuramoyl--N-acetylglucosamine-L-ala-D-glu-meso-2-6-diaminopimeloyl-D-ala-D-ala => 2 H+ + 2 Bactoprenyl diphosphate + two linked disacharide pentapeptide murein units (uncrosslinked, middle of chain)  (cytosol)

280. [enzyme]-S-sulfanylcysteine:tRNA-uridine sulfurtransferase(ATP-hydrolysing) (rxn14132), EC 2.8.1.4
   ATP + tRNA uridine + C15812 <=> PPi + AMP + C15811 + tRNA containing s2U  (cytosol)

281. AMP,sulfite:(acceptor) oxidoreductase (rxn03371), EC 1.8.99.2
   AMP + Cytochrome c3+ + Selenite => 2 H+ + Cytochrome c2+ + Adenylylselenate  (cytosol)

282. AMP,sulfite:(acceptor) oxidoreductase (rxn13994), EC 1.8.99.2
   2 Cytochrome c2+ + Adenylylselenate => AMP + 2 Cytochrome c3+ + Selenite  (cytosol)

283. Selenocystathionine Lysteine-lyase (deaminating) (rxn03374), EC 4.4.1.1
   H2O + Selenocystathionine <=> NH3 + 2-Oxobutyrate + Selenocysteine  (cytosol)

284. O-Acetylhomoserine succinate-lyase (adding cysteine) (rxn03382), EC 2.5.1.48
   Selenocysteine + O-Acetylhomoserine <=> Acetate + H+ + Selenocystathionine  (cytosol)

285. ATP:[protein]-L-tyrosine O-phosphotransferase (receptor-type) (rxn06181), EC 2.7.10.1, 2.7.10.2, 2.7.12.1, 2.7.12.2
   ATP + Protein tyrosine => ADP + Protein tyrosine phosphate  (cytosol)

286. Protein-tyrosine-phosphate phosphohydrolase (rxn06182), EC 3.1.3.48
   H2O + Protein tyrosine phosphate => Phosphate + H+ + Protein tyrosine  (cytosol)